Amino Acid Metabolism in Thermotoga maritima MSB8
Subsystem of T_maritima_iLJ478 (ankueken/network_reduction_by_balanced_complexes), a genome-scale metabolic model of Thermotoga maritima MSB8. It holds 3 reactions and 3 genes.
The model file names no subsystems; reactions are grouped by the subsystem or pathway that their identifiers have in BiGG, VMH, KEGG or MetaCyc, so a group may be only a fragment of its pathway.

1. Pyridoxal-5-phosphate synthase (PLPS)
   Glyceraldehyde 3-phosphate + L-Glutamine + Alpha-D-Ribose 5-phosphate => L-Glutamate + H+ + 3 H2O + Phosphate + Pyridoxal 5'-phosphate  (cytosol)
   Genes: TM0472 and TM0473

2. Ornithine transacetylase (ORNTAC_f), EC 2.3.1.35
   L-Glutamate + N2-Acetyl-L-ornithine => N-Acetyl-L-glutamate + Ornithine  (cytosol)
   Genes: TM1783

3. Ornithine transacetylase (ORNTAC_b), EC 2.3.1.35
   N-Acetyl-L-glutamate + Ornithine => L-Glutamate + N2-Acetyl-L-ornithine  (cytosol)
   Genes: TM1783

Genes: TM1783, TM0472, TM0473